Organism: Bos taurus
Category: Metabolite Pathway / Metabolic
Propagated by homology from SMP0033136

Description:
A triglyceride (TG, triacylglycerol, TAG, or triacylglyceride) is an ester derived from glycerol and three fatty acids. Triglycerides are the main constituents of body fat in humans and other animals, as well as vegetable fat. They are also present in the blood to enable the bidirectional transference of adipose fat and blood glucose from the liver, and are a major component of human skin oils. (Wikipedia) De novo biosynthesis of triglycerides is also known as the phosphatidic acid pathway, and it is mainly associated with the liver and adipose tissue. All membrane-localized enzymes are coloured dark green in the image. First, dihydroxyacetone phosphate (or glycerone phosphate) from glycolysis is used by the cytosolic enzyme glycerol-3-phosphate dehydrogenase [NAD(+)] to synthesize sn-glycerol 3-phosphate. Second, the mitochondrial outer membrane enzyme glycerol-3-phosphate acyltransferase esterifies an acyl-group to the sn-1 position of sn-glycerol 3-phosphate to form 1-acyl-sn-glycerol 3-phosphate (lysophosphatidic acid or LPA). The next three steps are localized to the endoplasmic reticulum membrane. The enzyme 1-acyl-sn-glycerol-3-phosphate acyltransferase converts LPA into phosphatidic acid (1,2-diacyl-sn-glycerol 3-phosphate) by esterifying an acyl-group to the sn-2 position of the glycerol backbone. Next, magnesium-dependent phosphatidate phosphatase catalyzes the conversion of phosphatidic acid into diacylglycerol. Last, the enzyme diacylglycerol O-acyltransferase synthesizes triacylglycerol from diacylglycerol and a fatty acyl-CoA.

Proteins:
Glycerol-3-phosphate dehydrogenase [NAD(+)], cytoplasmic (GPD1, Q5EA88)

Metabolites:
Coenzyme A; DG(18:1(9Z)/14:1(9Z)/0:0); Dihomo-γ-Linolenoyl-CoA; Dihydroxyacetone phosphate; Glycerol 3-phosphate; Hydrogen Ion; LysoPA(18:1(9Z)/0:0); Myristoleoyl-CoA; NAD; NADH; Oleoyl-CoA; PA(18:1(9Z)/14:1(9Z)); Phosphate; TG(18:1(9Z)/14:1(9Z)/20:3(8Z,11Z,14Z)); Water

Reactions among these elements:
1. Dihydroxyacetone phosphate + NADH => Glycerol 3-phosphate + NAD; catalyst: Glycerol-3-phosphate dehydrogenase [NAD(+)], cytoplasmic (GPD1)
2. Oleoyl-CoA + Glycerol 3-phosphate => Coenzyme A + LysoPA(18:1(9Z)/0:0); catalyst: Glycerol-3-phosphate acyltransferase (GNPAT), glycerol-3-phosphate acyltransferase
3. LysoPA(18:1(9Z)/0:0) + Myristoleoyl-CoA => Coenzyme A + PA(18:1(9Z)/14:1(9Z)); catalyst: 1-Acyl-sn-glycerol-3-phosphate acyltransferase
4. PA(18:1(9Z)/14:1(9Z)) + Water => DG(18:1(9Z)/14:1(9Z)/0:0) + Phosphate; catalyst: Phosphatidate phosphatase
5. DG(18:1(9Z)/14:1(9Z)/0:0) + Dihomo-γ-Linolenoyl-CoA => TG(18:1(9Z)/14:1(9Z)/20:3(8Z,11Z,14Z)) + Coenzyme A; catalyst: Diacylglycerol O-acyltransferase

References:
PMID 16305752, PMID 16276094, PMID 11860120, PMID 19393038, PMID 11827942, PMID 12077321

Pathway: De Novo Triacylglycerol Biosynthesis TG(18:1(9Z)/14:1(9Z)/20:3(8Z,11Z,14Z)) (SMP0159471)